Purine and Pyrimidine Biosynthesis in Clostridium sp.
Subsystem of Clostridium sp. L2-50 (cgj-tang/MAMBO_MCMC_run), a genome-scale metabolic model of Clostridium sp.. It holds 21 reactions and 28 genes.
The model file names no subsystems; reactions are grouped by the subsystem or pathway that their identifiers have in BiGG, VMH, KEGG or MetaCyc, so a group may be only a fragment of its pathway.

1. adenylosuccinate synthase (ADSS), EC 6.3.4.4
   L-aspartate(1-) + GTP + IMP → N6-(1,2-Dicarboxyethyl)-AMP + GDP + 2 H+ + phosphate  (cytosol)
   Genes: 411489.7.peg.1191

2. adenylsuccinate lyase (ADSL1r), EC 4.3.2.2
   N6-(1,2-Dicarboxyethyl)-AMP ⇌ AMP + Fumarate  (cytosol)
   Genes: 411489.7.peg.1189

3. adenylosuccinate lyase (ADSL2r), EC 4.3.2.2
   (S)-2-[5-Amino-1-(5-phospho-D-ribosyl)imidazole-4-carboxamido]succinate ⇌ 5-Amino-1-(5-Phospho-D-ribosyl)imidazole-4-carboxamide + Fumarate  (cytosol)
   Genes: 411489.7.peg.1189

4. phosphoribosylaminoimidazolecarboxamide formyltransferase (AICART), EC 2.1.2.3
   10-Formyltetrahydrofolate + 5-Amino-1-(5-Phospho-D-ribosyl)imidazole-4-carboxamide ⇌ 5-Formamido-1-(5-phospho-D-ribosyl)imidazole-4-carboxamide + 5,6,7,8-Tetrahydrofolate  (cytosol)
   Genes: 411489.7.peg.737

5. IMP cyclohydrolase (IMPC), EC 3.5.4.10
   H2O + IMP ⇌ 5-Formamido-1-(5-phospho-D-ribosyl)imidazole-4-carboxamide  (cytosol)
   Genes: 411489.7.peg.736

6. Fumarate dependent DHORD (DHORDfum), EC 1.3.98.1
   (S)-dihydroorotate + Fumarate → Orotate + Succinate  (cytosol)

7. aspartate carbamoyltransferase (ASPCT), EC 2.1.3.2
   L-aspartate(1-) + Carbamoyl phosphate → N-Carbamoyl-L-aspartate + H+ + phosphate  (cytosol)
   Genes: 411489.7.peg.502

8. dihydroorotase (DHORTS), EC 3.5.2.3
   (S)-dihydroorotate + H2O ⇌ N-Carbamoyl-L-aspartate + H+  (cytosol)
   Genes: 411489.7.peg.2251

9. CTP synthase (glutamine) (CTPS2), EC 6.3.4.2
   ATP + L-glutamine + H2O + UTP → ADP + CTP + L-glutamate(1-) + 2 H+ + phosphate  (cytosol)
   Genes: 411489.7.peg.1018

10. dihydoorotic acid dehydrogenase (quinone8) (DHORD2), EC 1.3.5.2
   (S)-dihydroorotate + Ubiquinone-8 → Orotate + Ubiquinol-8  (cytosol)
   Genes: 0000000.0.peg.617 and 0000000.0.peg.618

11. dihydroorotic acid (menaquinone-8) (DHORD5), EC 1.3.5.2
   (S)-dihydroorotate + Menaquinone 8 → Menaquinol 8 + Orotate  (cytosol)
   Genes: 411489.7.peg.617 and 411489.7.peg.618

12. (S)-Dihydroorotateoxygen oxidoreductase (DHORDi), EC 1.3.3.1
   (S)-dihydroorotate + O2 → Hydrogen peroxide + Orotate  (cytosol)
   Genes: 0000000.0.peg.617 and 0000000.0.peg.618

13. glutamine phosphoribosyldiphosphate amidotransferase (GLUPRT), EC 2.4.2.14
   L-glutamine + H2O + 5-Phospho-alpha-D-ribose 1-diphosphate → L-glutamate(1-) + Diphosphate + 5-Phospho-beta-D-ribosylamine  (cytosol)
   Genes: 411489.7.peg.1188 or 411489.7.peg.166

14. IMP dehydrogenase (IMPD), EC 1.1.1.205
   H2O + IMP + NAD+ → H+ + NADH + Xanthosine 5'-phosphate  (cytosol)
   Genes: 411489.7.peg.1048 or 411489.7.peg.1589

15. GMP synthase (GMPS2), EC 6.3.5.2
   ATP + L-glutamine + H2O + Xanthosine 5'-phosphate → AMP + L-glutamate(1-) + GMP + 2 H+ + Diphosphate  (cytosol)
   Genes: 411489.7.peg.116

16. guanylate kinase (GMPdATP) (GK2), EC 2.7.4.8
   dATP + GMP ⇌ dADP + GDP  (cytosol)
   Genes: 0000000.0.peg.1373

17. orotidine-5'-phosphate decarboxylase (OMPDC), EC 4.1.1.23
   H+ + Orotidine 5'-phosphate → CO2 + UMP  (cytosol)
   Genes: 411489.7.peg.616

18. phosphoribosylaminoimidazolesuccinocarboxamide synthase (PRASCSi), EC 6.3.2.6
   5-amino-1-(5-phospho-D-ribosyl)imidazole-4-carboxylate + L-aspartate(1-) + ATP → (S)-2-[5-Amino-1-(5-phospho-D-ribosyl)imidazole-4-carboxamido]succinate + ADP + H+ + phosphate  (cytosol)
   Genes: 411489.7.peg.1675

19. phosphoribosylformylglycinamidine synthase (PRFGS), EC 1.1.1.21
   ATP + N2-Formyl-N1-(5-phospho-D-ribosyl)glycinamide + L-glutamine + H2O → ADP + 2-(Formamido)-N1-(5-phospho-D-ribosyl)acetamidine + L-glutamate(1-) + H+ + phosphate  (cytosol)
   Genes: 411489.7.peg.2461

20. phosphoribosylaminoimidazole synthase (PRAIS), EC 6.3.3.1
   ATP + 2-(Formamido)-N1-(5-phospho-D-ribosyl)acetamidine → ADP + 5-amino-1-(5-phospho-D-ribosyl)imidazole + 2 H+ + phosphate  (cytosol)
   Genes: 411489.7.peg.2276 or 411489.7.peg.2580

21. yUMP synthetase (YUMPS), EC 4.2.1.70
   alpha-D-Ribose 5-phosphate + uracil ⇌ H2O + Pseudouridine 5-phosphate  (cytosol)
   Genes: (0000000.0.peg.1088 and 0000000.0.peg.743 and 0000000.0.peg.785) or (0000000.0.peg.1853 and 0000000.0.peg.908) or (0000000.0.peg.2280 and 0000000.0.peg.908)